Lactobacillus sp. UMNPBX5 (Tjmoutinho/Lactobacillus): One carbon pool by folate
Organism: Lactobacillus sp. UMNPBX5
11 reactions and 7 genes.
The model file names no subsystems; reactions are grouped by the subsystem or pathway that their identifiers have in BiGG, VMH, KEGG or MetaCyc, so a group may be only a fragment of its pathway.

1. 5-methyltetrahydrofolate:NADP+ oxidoreductase, EC 1.5.1.20
   NADP + 5-Methyltetrahydrofolate ⇌ NADPH + H+ + 5-10-Methylenetetrahydrofolate  (cytosol)
   Genes: 2042042_._3_._peg_._706

2. 5,10-methylenetetrahydrofolate:NADP+ oxidoreductase, EC 1.5.1.5
   NADP + 5-10-Methylenetetrahydrofolate ⇌ NADPH + 5-10-Methenyltetrahydrofolate  (cytosol)
   Genes: 2042042_._3_._peg_._51 and 2042042_._3_._peg_._51

3. 5,10-Methenyltetrahydrofolate 5-hydrolase(decyclizing), EC 3.5.4.9
   H2O + 5-10-Methenyltetrahydrofolate ⇌ H+ + 10-Formyltetrahydrofolate  (cytosol)
   Genes: 2042042_._3_._peg_._1869 or (2042042_._3_._peg_._51 and 2042042_._3_._peg_._51)

4. Formate:tetrahydrofolate ligase (ADP-forming), EC 6.3.4.3
   ATP + Formate + Tetrahydrofolate ⇌ ADP + Phosphate + 10-Formyltetrahydrofolate  (cytosol)
   Genes: 2042042_._3_._peg_._1869

5. rxn03005, EC 2.1.2.2
   2 H+ + Tetrahydrofolate + N-Formyl-GAR ⇌ H2O + 5-10-Methenyltetrahydrofolate + GAR  (cytosol)
   Genes: 2042042_._3_._peg_._269

6. S-Aminomethyldihydrolipoylprotein:(6S)-tetrahydrofolate aminomethyltransferase (ammonia-forming), EC 2.1.2.10
   H2O + 5-10-Methenyltetrahydrofolate ⇌ H+ + 5-Formyltetrahydrofolate  (cytosol)
   Genes: 2042042_._3_._peg_._269

7. 5-Formyltetrahydrofolate:L-glutamate N-formiminotransferase, EC 2.1.2.5
   L-Glutamate + 5-Formyltetrahydrofolate ⇌ H+ + Tetrahydrofolate + N-Formyl-L-glutamate  (cytosol)
   Genes: 2042042_._3_._peg_._39

8. 5,6,7,8-Tetrahydrofolate:NADP+ oxidoreductase, EC 1.5.1.3
   NADP + Tetrahydrofolate ⇌ NADPH + H+ + Dihydrofolate  (cytosol)
   Genes: 2042042_._3_._peg_._1000

9. Dihydrofolate:NADP+ oxidoreductase, EC 1.5.1.3
   NADP + Dihydrofolate ⇌ NADPH + H+ + Folate  (cytosol)
   Genes: 2042042_._3_._peg_._1000

10. 5-Formyltetrahydrofolate cyclo-ligase (ADP-forming), EC 6.3.3.2
   ATP + 5-Formyltetrahydrofolate → ADP + Phosphate + 5-10-Methenyltetrahydrofolate  (cytosol)
   Genes: 2042042_._3_._peg_._1487

11. 5-methyltetrahydrofolate:NAD+ oxidoreductase, EC 1.5.1.20
   NAD + 5-Methyltetrahydrofolate ⇌ NADH + H+ + 5-10-Methylenetetrahydrofolate  (cytosol)
   Genes: 2042042_._3_._peg_._706

Genes: 2042042_._3_._peg_._706, 2042042_._3_._peg_._51, 2042042_._3_._peg_._39, 2042042_._3_._peg_._1869, 2042042_._3_._peg_._1487, 2042042_._3_._peg_._269, 2042042_._3_._peg_._1000